Pathway: Base excision repair - Sulfitobacter sp. S190
KEGG pathway susq03410
Organism: Sulfitobacter sp. S190 (Prokaryotes > Bacteria > Alphaproteobacteria > Sulfitobacter)
The steps and any description are KEGG's general ones. This genome's genes are matched to them by orthology.
Only part of this genome's gene assignments is listed here.
Class: Genetic Information Processing > Replication and repair

Base excision repair (BER) is the predominant DNA damage repair pathway for the processing of small base lesions, derived from oxidation and alkylation damages. BER is normally defined as DNA repair initiated by lesion-specific DNA glycosylases and completed by either of the two sub-pathways: short-patch BER where only one nucleotide is replaced and long-patch BER where 2-13 nucleotides are replaced. Each sub-pathway of BER relies on the formation of protein complexes that assemble at the site of the DNA lesion and facilitate repair in a coordinated fashion. This process of complex formation appears to provide an increase in specificity and efficiency to the BER pathway, thereby facilitating the maintenance of genome integrity by preventing the accumulation of highly toxic repair intermediates.

## Genes
  xth (K3756_07495): (GenBank) exodeoxyribonuclease III [K01142; EC 3.1.11.2]
  K3756_16475: exodeoxyribonuclease III [K01142; EC 3.1.11.2]
  K3756_03685: DNA-3-methyladenine glycosylase I [K01246; EC 3.2.2.20]
  K3756_19020: DNA-3-methyladenine glycosylase I [K01246; EC 3.2.2.20]
  K3756_07470: DNA-3-methyladenine glycosylase 2 family protein [K01247; EC 3.2.2.21]
  ligA (K3756_09035): (GenBank) NAD-dependent DNA ligase LigA [K01972; EC 6.5.1.2]
  polA (K3756_16825): (GenBank) DNA polymerase I [K02335; EC 2.7.7.7]
  mutY (K3756_16600): (GenBank) A/G-specific adenine glycosylase [K03575; EC 3.2.2.31]
  K3756_07330: uracil-DNA glycosylase [K03648; EC 3.2.2.27]
  recJ (K3756_05965): single-stranded-DNA-specific exonuclease [K07462; EC 3.1.-.-]
  K3756_15485: hypothetical protein [K10563; EC 3.2.2.23, 4.2.99.18]
  mutM (K3756_17475): (GenBank) bifunctional DNA-formamidopyrimidine glycosylase/DNA-(apurinic or apyrimidinic site) lyase [K10563; EC 3.2.2.23, 4.2.99.18]
  nth (K3756_01740): (GenBank) endonuclease III [K10773; EC 3.2.2.-, 4.2.99.18]
  K3756_03505: uracil-DNA glycosylase [K21929; EC 3.2.2.27]
  K3756_15060: UdgX family uracil-DNA binding protein [K21929; EC 3.2.2.27]
